4-sulfocatechol degradation in Stanieria cyanosphaera
Subsystem of Stanieria-Cyanosphaera (paromita98/RECONSTRUCTION-OF-GENOME-SCALE-METABOLIC-MODEL), a genome-scale metabolic model of Stanieria cyanosphaera. It holds 3 reactions and 2 genes.

reaction | equation | compartment | EC | gene rule | PMID
rxn02141_c0: 3-oxoadipate:NAD+ oxidoreductase | H+ + NADH + Maleylacetate -> NAD + 3-Oxoadipate | cytosol | 1.3.1.32 | NC_019748_1_2866264_2867790 or NC_019748_1_561529_562899 | -
rxn02142_c0: 3-oxoadipate:NADP+ oxidoreductase | H+ + NADPH + Maleylacetate -> NADP + 3-Oxoadipate | cytosol | 1.3.1.32 | NC_019748_1_2866264_2867790 or NC_019748_1_561529_562899 | -
rxn16086_c0: maleylacetate reductase | H+ + NADH + 5-Methylmaleylacetate -> NAD + 2-Methyl-3-oxoadipate | cytosol | 1.3.1.32 | NC_019748_1_2866264_2867790 or NC_019748_1_561529_562899 | -

Genes: NC_019748_1_2866264_2867790, NC_019748_1_561529_562899